One subsystem of GCA_900447045.1 (dienerlab/2026_strain_course), a genome-scale metabolic model of an organism or community that the file does not name: 12 reactions and 5 genes.

- ATP + CoA + Acetate => PPi + H+ + AMP + Acetyl-CoA in the cytosol. Acetate:CoA ligase (AMP-forming) (EC 6.2.1.1), no gene assigned.
- H+ + CO2 + Acetyl-CoA + 2 Reducedferredoxin <=> Pyruvate + CoA + 2 Oxidizedferredoxin in the cytosol. pyruvate ferredoxin oxidoreductase (EC 1.2.7.1), no gene assigned.
- 2 H+ + Pyruvate + CoA + FMN => CO2 + Acetyl-CoA + FMNH2 in the cytosol. PDH2 (EC 1.2.7.1), no gene assigned.
- CoA + 2-Oxobutyrate + 2 Oxidizedferredoxin => H+ + CO2 + Propionyl-CoA + 2 Reducedferredoxin in the cytosol. 2-oxobutanoate:ferredoxin 2-oxidoreductase (CoA-propionylating) (EC 1.2.7.1), no gene assigned.
- ATP + Acetate <=> ADP + Acetylphosphate in the cytosol. ATP:acetate phosphotransferase (EC 2.7.2.1), encoded by UAWH01000016_1_183 or UAWH01000016_1_83.
- ATP + Acetate => PPi + Acetyl adenylate in the cytosol. ATP:acetate adenylyltransferase (EC 6.2.1.1), no gene assigned.
- CoA + Acetyl adenylate => H+ + AMP + Acetyl-CoA in the cytosol. acetyl adenylate:CoA acetyltransferase (EC 6.2.1.1), no gene assigned.
- ATP + Formate + Tetrahydrofolate => Phosphate + ADP + 10-Formyltetrahydrofolate in the cytosol. Formate:tetrahydrofolate ligase (ADP-forming) (EC 6.3.4.3), encoded by UAWH01000017_1_10.
- H2O + 5-10-Methenyltetrahydrofolate <=> H+ + 10-Formyltetrahydrofolate in the cytosol. 5,10-Methenyltetrahydrofolate 5-hydrolase(decyclizing) (EC 3.5.4.9), encoded by UAWH01000018_1_61.
- NAD + Glycine + Tetrahydrofolate => CO2 + NH3 + NADH + 5-10-Methylenetetrahydrofolate in the cytosol. glycine synthase (EC 1.8.1.4), encoded by UAWH01000014_1_933.
- NADP + 5-10-Methylenetetrahydrofolate <=> NADPH + 5-10-Methenyltetrahydrofolate in the cytosol. 5,10-methylenetetrahydrofolate:NADP+ oxidoreductase (EC 1.5.1.5), encoded by UAWH01000018_1_61.
- ATP + Propionate <=> ADP + Propionyl phosphate in the cytosol. ATP:propanoate phosphotransferase (EC 2.7.2.15, 2.7.2.1), encoded by UAWH01000016_1_183 or UAWH01000016_1_83.

Subsystem: reductive glycine pathway of autotrophic CO2 fixation